Transport, Inner Membrane in an organism or community that the file does not name (part 1 of 2)
Subsystem of GapfilledCSC031 (pnnl-predictive-phenomics/concerto), a genome-scale metabolic model of an organism or community that the file does not name. It holds 189 reactions and 103 genes.
The model file names no subsystems; reactions are grouped by the subsystem or pathway that their identifiers have in BiGG, VMH, KEGG or MetaCyc, so a group may be only a fragment of its pathway.

1. 1,2 diacylglycerol transport via flipping (periplasm to cytoplasm, n-C12:0)
   1,2-Diacyl-sn-glycerol (didodecanoyl, n-C12:0) [periplasm] → 1,2-Diacyl-sn-glycerol (didodecanoyl, n-C12:0) [cytosol]
   MetaNetX MNXR94675

2. 1,2 diacylglycerol transport via flipping (periplasm to cytoplasm, n-C14:0)
   1,2-Diacyl-sn-glycerol (ditetradecanoyl, n-C14:0) [periplasm] → 1,2-Diacyl-sn-glycerol (ditetradecanoyl, n-C14:0) [cytosol]
   MetaNetX MNXR94676

3. 1,2 diacylglycerol transport via flipping (periplasm to cytoplasm, n-C14:1)
   1,2-Diacyl-sn-glycerol (ditetradec-7-enoyl, n-C14:1) [periplasm] → 1,2-Diacyl-sn-glycerol (ditetradec-7-enoyl, n-C14:1) [cytosol]
   MetaNetX MNXR94677

4. 1,2 diacylglycerol transport via flipping (periplasm to cytoplasm, n-C16:0)
   1,2-Diacyl-sn-glycerol (dihexadecanoyl, n-C16:0) [periplasm] → 1,2-Diacyl-sn-glycerol (dihexadecanoyl, n-C16:0) [cytosol]
   MetaNetX MNXR94678

5. 1,2 diacylglycerol transport via flipping (periplasm to cytoplasm, n-C16:1)
   1,2-Diacyl-sn-glycerol (dihexadec-9-enoyl, n-C16:1) [periplasm] → 1,2-Diacyl-sn-glycerol (dihexadec-9-enoyl, n-C16:1) [cytosol]
   MetaNetX MNXR94679

6. 1,2 diacylglycerol transport via flipping (periplasm to cytoplasm, n-C18:0)
   1,2-Diacyl-sn-glycerol (dioctadecanoyl, n-C18:0) [periplasm] → 1,2-Diacyl-sn-glycerol (dioctadecanoyl, n-C18:0) [cytosol]
   MetaNetX MNXR94680

7. 1,2 diacylglycerol transport via flipping (periplasm to cytoplasm, n-C18:1)
   1,2-Diacyl-sn-glycerol (dioctadec-11-enoyl, n-C18:1) [periplasm] → 1,2-Diacyl-sn-glycerol (dioctadec-11-enoyl, n-C18:1) [cytosol]
   MetaNetX MNXR94681

8. 2 5 diketo D gluconate transport via proton symport  reversible  periplasm
   2,5-diketo-D-gluconate [periplasm] + H+ [periplasm] → 2,5-diketo-D-gluconate [cytosol] + H+ [cytosol]

9. 2-Acyl-sn-glycero-3-phosphoethanolamine (n-C12:0) transporter via facilitated diffusion (periplasm)
   2-Acyl-sn-glycero-3-phosphoethanolamine (n-C12:0) [periplasm] → 2-Acyl-sn-glycero-3-phosphoethanolamine (n-C12:0) [cytosol]
   MetaNetX MNXR94750

10. 2-Acyl-sn-glycero-3-phosphoethanolamine (n-C14:1) transporter via facilitated diffusion (periplasm)
   2-Acyl-sn-glycero-3-phosphoethanolamine (n-C14:1) [periplasm] → 2-Acyl-sn-glycero-3-phosphoethanolamine (n-C14:1) [cytosol]
   MetaNetX MNXR94752

11. 2-Acyl-sn-glycero-3-phosphoethanolamine (n-C16:0) transporter via facilitated diffusion (periplasm)
   2-Acyl-sn-glycero-3-phosphoethanolamine (n-C16:0) [periplasm] → 2-Acyl-sn-glycero-3-phosphoethanolamine (n-C16:0) [cytosol]
   MetaNetX MNXR94753

12. 2-Acyl-sn-glycero-3-phosphoethanolamine (n-C16:1) transporter via facilitated diffusion (periplasm)
   2-Acyl-sn-glycero-3-phosphoethanolamine (n-C16:1) [periplasm] → 2-Acyl-sn-glycero-3-phosphoethanolamine (n-C16:1) [cytosol]
   MetaNetX MNXR94754

13. 2-Acyl-sn-glycero-3-phosphoethanolamine (n-C18:0) transporter via facilitated diffusion (periplasm)
   2-Acyl-sn-glycero-3-phosphoethanolamine (n-C18:0) [periplasm] → 2-Acyl-sn-glycero-3-phosphoethanolamine (n-C18:0) [cytosol]
   MetaNetX MNXR94755

14. 2-Acyl-sn-glycero-3-phosphoethanolamine (n-C18:1) transporter via facilitated diffusion (periplasm)
   2-Acyl-sn-glycero-3-phosphoethanolamine (n-C18:1) [periplasm] → 2-Acyl-sn-glycero-3-phosphoethanolamine (n-C18:1) [cytosol]
   MetaNetX MNXR94756

15. 2-Acyl-sn-glycero-3-phosphoglycerol (n-C12:0) transporter via facilitated diffusion (periplasm)
   2-Acyl-sn-glycero-3-phosphoglycerol (n-C12:0) [periplasm] → 2-Acyl-sn-glycero-3-phosphoglycerol (n-C12:0) [cytosol]
   MetaNetX MNXR94764

16. 2-Acyl-sn-glycero-3-phosphoglycerol (n-C14:0) transporter via facilitated diffusion (periplasm)
   2-Acyl-sn-glycero-3-phosphoglycerol (n-C14:0) [periplasm] → 2-Acyl-sn-glycero-3-phosphoglycerol (n-C14:0) [cytosol]
   MetaNetX MNXR94765

17. 2-Acyl-sn-glycero-3-phosphoglycerol (n-C14:1) transporter via facilitated diffusion (periplasm)
   2-Acyl-sn-glycero-3-phosphoglycerol (n-C14:1) [periplasm] → 2-Acyl-sn-glycero-3-phosphoglycerol (n-C14:1) [cytosol]
   MetaNetX MNXR94766

18. 2-Acyl-sn-glycero-3-phosphoglycerol (n-C16:0) transporter via facilitated diffusion (periplasm)
   2-Acyl-sn-glycero-3-phosphoglycerol (n-C16:0) [periplasm] → 2-Acyl-sn-glycero-3-phosphoglycerol (n-C16:0) [cytosol]
   MetaNetX MNXR94767

19. 2-Acyl-sn-glycero-3-phosphoglycerol (n-C16:1) transporter via facilitated diffusion (periplasm)
   2-Acyl-sn-glycero-3-phosphoglycerol (n-C16:1) [periplasm] → 2-Acyl-sn-glycero-3-phosphoglycerol (n-C16:1) [cytosol]
   MetaNetX MNXR94768

20. 2-Acyl-sn-glycero-3-phosphoglycerol (n-C18:0) transporter via facilitated diffusion (periplasm)
   2-Acyl-sn-glycero-3-phosphoglycerol (n-C18:0) [periplasm] → 2-Acyl-sn-glycero-3-phosphoglycerol (n-C18:0) [cytosol]
   MetaNetX MNXR94769

21. 2-Acyl-sn-glycero-3-phosphoglycerol (n-C18:1) transporter via facilitated diffusion (periplasm)
   2-Acyl-sn-glycero-3-phosphoglycerol (n-C18:1) [periplasm] → 2-Acyl-sn-glycero-3-phosphoglycerol (n-C18:1) [cytosol]
   MetaNetX MNXR94770

22. 2 ketogluconate transporter
   2-Dehydro-D-gluconate [periplasm] + H+ [periplasm] → 2-Dehydro-D-gluconate [cytosol] + H+ [cytosol]
   MetaNetX MNXR94790

23. 4 Oxopentanoate transport via Na symport
   4 Oxopentanoate [periplasm] + Sodium [periplasm] → 4 Oxopentanoate [cytosol] + Sodium [cytosol]

24. 4-aminobutyrate transport in via proton symport (periplasm)
   4-Aminobutanoate [periplasm] + H+ [periplasm] → 4-Aminobutanoate [cytosol] + H+ [cytosol]
   Genes: LFNDFJ_00350
   Rhea 28915, 28916; MetaNetX MNXR94994

25. Acetaldehyde reversible transport (periplasm)
   Acetaldehyde [periplasm] ⇌ Acetaldehyde [cytosol]
   Genes: none (spontaneous)
   MetaNetX MNXR95212

26. N-Acetyl-D-glucosamine transport via PEP:Pyr PTS  (periplasm)
   N-Acetyl-D-glucosamine [periplasm] + Phosphoenolpyruvate [cytosol] → N-Acetyl-D-glucosamine 6-phosphate [cytosol] + Pyruvate [cytosol]
   Genes: LFNDFJ_00880
   MetaNetX MNXR95253

27. Citrate transport via sodium symport  periplasm
   Cis-Aconitate [periplasm] + Sodium [periplasm] → Cis-Aconitate [cytosol] + Sodium [cytosol]
   Genes: LFNDFJ_17705

28. Cisaconitate transport periplasm
   Cis-Aconitate [periplasm] → Cis-Aconitate [cytosol]
   Genes: LFNDFJ_17705
   MetaNetX MNXR95381

29. Na+/Acetate symport (periplasm)
   Acetate [periplasm] + Sodium [periplasm] → Acetate [cytosol] + Sodium [cytosol]
   Genes: LFNDFJ_18990
   MetaNetX MNXR95430

30. D-alanyl-D-alanine (DalaDala) transport via ABC system (periplasm)
   D-Alanyl-D-alanine [periplasm] + ATP [cytosol] + H2O [cytosol] → ADP [cytosol] + D-Alanyl-D-alanine [cytosol] + H+ [cytosol] + Phosphate [cytosol]
   Genes: (LFNDFJ_00475 and LFNDFJ_06785 and LFNDFJ_08780 and LFNDFJ_13455) or (LFNDFJ_00475 and LFNDFJ_13445 and LFNDFJ_13450 and LFNDFJ_13455) or (LFNDFJ_05955 and LFNDFJ_07315 and LFNDFJ_13445 and LFNDFJ_13455) or (LFNDFJ_00475 and LFNDFJ_06785 and LFNDFJ_07835 and LFNDFJ_08785 and LFNDFJ_13455) or (LFNDFJ_00475 and LFNDFJ_06785 and LFNDFJ_08780 and LFNDFJ_08785 and LFNDFJ_13455) or (LFNDFJ_00475 and LFNDFJ_06785 and LFNDFJ_08780 and LFNDFJ_13455 and LFNDFJ_14995) or (LFNDFJ_02435 and LFNDFJ_07315 and LFNDFJ_13445 and LFNDFJ_13450 and LFNDFJ_16360)
   MetaNetX MNXR95677

31. L-alanine transport via ABC system (periplasm)
   L-Alanine [periplasm] + ATP [cytosol] + H2O [cytosol] → ADP [cytosol] + L-Alanine [cytosol] + H+ [cytosol] + Phosphate [cytosol]
   Genes: LFNDFJ_16545 or LFNDFJ_16565 or (LFNDFJ_08120 and LFNDFJ_08125 and LFNDFJ_08130 and LFNDFJ_08135 and LFNDFJ_08140)
   MetaNetX MNXR95703

32. L-alanine transport in via proton symport (periplasm)
   L-Alanine [periplasm] + H+ [periplasm] → L-Alanine [cytosol] + H+ [cytosol]
   Genes: LFNDFJ_13930
   Rhea 29443, 29444; MetaNetX MNXR95704

33. L-arginine transport via ABC system (periplasm), EC 3.6.3.21
   L-Arginine [periplasm] + ATP [cytosol] + H2O [cytosol] → ADP [cytosol] + L-Arginine [cytosol] + H+ [cytosol] + Phosphate [cytosol]
   Genes: LFNDFJ_01235
   Rhea 29879, 29880; MetaNetX MNXR95952

34. L-asparagine reversible transport via proton symport (periplasm)
   L-Asparagine [periplasm] + H+ [periplasm] → L-Asparagine [cytosol] + H+ [cytosol]
   Genes: LFNDFJ_18450
   MetaNetX MNXR96066

35. Arsenite transporter via sodium antiport (periplasm)
   Arsenite [cytosol] + Sodium [periplasm] → Arsenite [periplasm] + Sodium [cytosol]
   Genes: LFNDFJ_11395
   MetaNetX MNXR96071

36. L-aspartate transport via ABC system (periplasm), EC 3.6.3.21
   L-Aspartate [periplasm] + ATP [cytosol] + H2O [cytosol] → ADP [cytosol] + L-Aspartate [cytosol] + H+ [cytosol] + Phosphate [cytosol]
   Genes: LFNDFJ_01235
   Rhea 29039, 29040; MetaNetX MNXR96103

37. L-asparate transport via proton symport (3 H) (periplasm)
   L-Aspartate [periplasm] + 3 H+ [periplasm] → L-Aspartate [cytosol] + 3 H+ [cytosol]
   Genes: LFNDFJ_12240
   MetaNetX MNXR96105

38. L-aspartate transport in via proton symport (periplasm)
   L-Aspartate [periplasm] + H+ [periplasm] → L-Aspartate [cytosol] + H+ [cytosol]
   Genes: LFNDFJ_15780
   MetaNetX MNXR96106

39. Beta-alanine transport in via proton symport (periplasm)
   Beta-Alanine [periplasm] + H+ [periplasm] → Beta-Alanine [cytosol] + H+ [cytosol]
   Genes: LFNDFJ_00350 or LFNDFJ_13930
   Rhea 29459, 29460; MetaNetX MNXR96212

40. Bicarbonate transport via ABC system (periplasm)
   ATP [cytosol] + H2O [cytosol] + Bicarbonate [periplasm] → ADP [cytosol] + H+ [cytosol] + Bicarbonate [cytosol] + Phosphate [cytosol]
   Genes: LFNDFJ_02150
   MetaNetX MNXR96227

41. Benzyl alcohol transport in via proton symport (periplasm)
   Benzyl alcohol [periplasm] + H+ [periplasm] → Benzyl alcohol [cytosol] + H+ [cytosol]
   MetaNetX MNXR96360

42. Benzoate transport in via proton symport (periplasm)
   Benzoate [periplasm] + H+ [periplasm] → Benzoate [cytosol] + H+ [cytosol]
   Genes: LFNDFJ_03970
   MetaNetX MNXR96371

43. Cadmium (Cd+2) transport out via proton antiport (periplasm)
   Cadmium [cytosol] + H+ [periplasm] + Potassium [periplasm] → Cadmium [periplasm] + H+ [cytosol] + Potassium [cytosol]
   Genes: LFNDFJ_01010
   MetaNetX MNXR96498

44. L-Cysteinylglycine (Cys-Gly) transport via ABC system (periplasm)
   ATP [cytosol] + Cys Gly [periplasm] + H2O [cytosol] → ADP [cytosol] + Cys Gly [cytosol] + H+ [cytosol] + Phosphate [cytosol]
   Genes: (LFNDFJ_00475 and LFNDFJ_06785 and LFNDFJ_08780 and LFNDFJ_13455) or (LFNDFJ_00475 and LFNDFJ_06785 and LFNDFJ_07835 and LFNDFJ_08785 and LFNDFJ_13455) or (LFNDFJ_00475 and LFNDFJ_06785 and LFNDFJ_08780 and LFNDFJ_08785 and LFNDFJ_13455) or (LFNDFJ_00475 and LFNDFJ_06785 and LFNDFJ_08780 and LFNDFJ_13455 and LFNDFJ_14995)
   MetaNetX MNXR96656

45. Choline transport via ABC system (periplasm)
   ATP [cytosol] + Choline [periplasm] + H2O [cytosol] → ADP [cytosol] + Choline [cytosol] + H+ [cytosol] + Phosphate [cytosol]
   Genes: LFNDFJ_14920
   Rhea 38715, 38716; MetaNetX MNXR96691

46. Cinnamic acid transport  diffusion  periplasm
   Trans-Cinnamate [cytosol] ⇌ Trans-Cinnamate [periplasm]

47. Citrate transport via sodium symport  periplasm
   Citrate [periplasm] + Sodium [periplasm] → Citrate [cytosol] + Sodium [cytosol]
   Genes: LFNDFJ_17705

48. Citrate proton symport periplasm
   Citrate [periplasm] + H+ [periplasm] → Citrate [cytosol] + H+ [cytosol]
   Genes: LFNDFJ_05645
   Rhea 32123, 32124; MetaNetX MNXR96746

49. Citrate transport periplasm
   Citrate [periplasm] → Citrate [cytosol]
   Genes: LFNDFJ_17705
   Rhea 33183, 33184; MetaNetX MNXR96756

50. Chloramphenicol transport via diffusion  periplasm to cytosol
   Chloramphenicol [periplasm] → Chloramphenicol [cytosol]

51. CO2 transporter via diffusion (periplasm)
   CO2 [periplasm] ⇌ CO2 [cytosol]
   Genes: none (spontaneous)
   MetaNetX MNXR96810

52. Cobalt transport out via proton antiporter (periplasm)
   Co2+ [cytosol] + H+ [periplasm] + Potassium [periplasm] → Co2+ [periplasm] + H+ [cytosol] + Potassium [cytosol]
   Genes: LFNDFJ_01010
   MetaNetX MNXR96822

53. L-carnitine transport via ABC system (periplasm)
   ATP [cytosol] + L-Carnitine [periplasm] + H2O [cytosol] → ADP [cytosol] + L-Carnitine [cytosol] + H+ [cytosol] + Phosphate [cytosol]
   Genes: LFNDFJ_12420
   Rhea 38719, 38720; MetaNetX MNXR96905

54. L-carnitine outward transport (H+ antiport)
   L-Carnitine [periplasm] + H+ [periplasm] → L-Carnitine [cytosol] + H+ [cytosol]
   Genes: LFNDFJ_00700 or LFNDFJ_01700
   MetaNetX MNXR96907

55. Crotonobetaine transport via ABC system (periplasm)
   ATP [cytosol] + Crotonobetaine [periplasm] + H2O [cytosol] → ADP [cytosol] + Crotonobetaine [cytosol] + H+ [cytosol] + Phosphate [cytosol]
   Genes: LFNDFJ_12420
   MetaNetX MNXR96938

56. Cronobetaine outward transport (H+ antiport)
   Crotonobetaine [periplasm] + H+ [periplasm] ⇌ Crotonobetaine [cytosol] + H+ [cytosol]
   Genes: LFNDFJ_00700 or LFNDFJ_01700
   MetaNetX MNXR96939

57. Copper transport via ABC system (periplasm), EC 3.6.3.4
   ATP [cytosol] + Copper [periplasm] + H2O [cytosol] → ADP [cytosol] + Copper [cytosol] + H+ [cytosol] + Phosphate [cytosol]
   Genes: LFNDFJ_09430 and LFNDFJ_18120
   Rhea 10376, 10377; MetaNetX MNXR96952

58. Cyanate transport via proton symport  periplasm
   Hydrogen cyanide [periplasm] + H+ [periplasm] → Hydrogen cyanide [cytosol] + H+ [cytosol]
   Genes: LFNDFJ_07930

59. L-cysteine export via ABC system (cytoplasm to periplasm), EC 3.6.3.21
   ATP [cytosol] + L-Cysteine [cytosol] + H2O [cytosol] → ADP [cytosol] + L-Cysteine [periplasm] + H+ [cytosol] + Phosphate [cytosol]
   Genes: LFNDFJ_15850
   Rhea 29783, 29784; MetaNetX MNXR97026

60. D-alanine transport via ABC peptide transporter
   D-Alanine [periplasm] + ATP [cytosol] + H2O [cytosol] → ADP [cytosol] + D-Alanine [cytosol] + H+ [cytosol] + Phosphate [cytosol]
   Genes: LFNDFJ_16545 and LFNDFJ_16555

61. D-alanine transport in via proton symport (periplasm)
   D-Alanine [periplasm] + H+ [periplasm] → D-Alanine [cytosol] + H+ [cytosol]
   Genes: LFNDFJ_13930
   Rhea 28903, 28904; MetaNetX MNXR97135

62. D-serine transport in via proton symport (periplasm)
   H+ [periplasm] + D-Serine [periplasm] → H+ [cytosol] + D-Serine [cytosol]
   Genes: LFNDFJ_13930
   MetaNetX MNXR97798

63. 1-deoxy-d-xyluose transport
   1-deoxy-D-xylulose [periplasm] + H+ [periplasm] → 1-deoxy-D-xylulose [cytosol] + H+ [cytosol]
   MetaNetX MNXR97834

64. Ethanol reversible transport via diffusion (periplasm)
   Ethanol [periplasm] ⇌ Ethanol [cytosol]
   Genes: none (spontaneous)
   Rhea 35267, 35268; MetaNetX MNXR97980

65. Fatty-acid--CoA ligase (pentanoate / valerate transport via vectoral Co-A coupling)
   ATP [cytosol] + CoA [cytosol] + H+ [periplasm] + Pentanoate [periplasm] → AMP [cytosol] + H+ [cytosol] + Diphosphate [cytosol] + Pentanoyl-CoA [cytosol]
   Genes: LFNDFJ_16410
   MetaNetX MNXR99203

66. Formaldehyde transport via diffusion (periplasm)
   Formaldehyde [periplasm] ⇌ Formaldehyde [cytosol]
   Genes: none (spontaneous)
   MetaNetX MNXR99238

67. Enterochelin transport2 via ABC system periplasm
   ATP [cytosol] + Enterochelin [cytosol] + H2O [cytosol] → ADP [cytosol] + Enterochelin [periplasm] + H+ [cytosol] + Phosphate [cytosol]
   Genes: LFNDFJ_06335 or LFNDFJ_07770
   MetaNetX MNXR99542

68. Enterochelin transport (secretion)
   Enterochelin [cytosol] + H+ [periplasm] → Enterochelin [periplasm] + H+ [cytosol]
   Genes: LFNDFJ_05345
   Rhea 29435, 29436; MetaNetX MNXR99550

69. Fructose transport via PEP:Pyr PTS (f6p generating) (periplasm)
   D-Fructose [periplasm] + Phosphoenolpyruvate [cytosol] → D-Fructose 6-phosphate [cytosol] + Pyruvate [cytosol]
   Genes: LFNDFJ_00880
   MetaNetX MNXR99662

70. D-fructose transport via PEP:Pyr PTS (periplasm)
   D-Fructose [periplasm] + Phosphoenolpyruvate [cytosol] → D-Fructose 1-phosphate [cytosol] + Pyruvate [cytosol]
   Genes: LFNDFJ_00880 or LFNDFJ_07485
   MetaNetX MNXR99661

71. Fumarate transport via proton symport (3 H) (periplasm)
   Fumarate [periplasm] + 3 H+ [periplasm] → Fumarate [cytosol] + 3 H+ [cytosol]
   Genes: LFNDFJ_12240
   MetaNetX MNXR99712

72. Succinate:fumarate antiporter (periplasm)
   Fumarate [periplasm] + Succinate [cytosol] ⇌ Fumarate [cytosol] + Succinate [periplasm]
   Genes: LFNDFJ_12240
   Rhea 29323, 29324; MetaNetX MNXR104633

73. Succintate transport via proton symport (3 H) (periplasm)
   3 H+ [periplasm] + Succinate [periplasm] → 3 H+ [cytosol] + Succinate [cytosol]
   Genes: LFNDFJ_12240
   MetaNetX MNXR104621

74. Sn-glycerol-3-phosphocholine transport via ABC system (periplasm)
   ATP [cytosol] + Sn-Glycero-3-phosphocholine [periplasm] + H2O [cytosol] → ADP [cytosol] + Sn-Glycero-3-phosphocholine [cytosol] + H+ [cytosol] + Phosphate [cytosol]
   Genes: LFNDFJ_10430 or (LFNDFJ_09825 and LFNDFJ_10430) or (LFNDFJ_13895 and LFNDFJ_16735)
   MetaNetX MNXR99873

75. Sn-glycerol-3-phosphoethanolamine transport via ABC system (periplasm)
   ATP [cytosol] + Sn-Glycero-3-phosphoethanolamine [periplasm] + H2O [cytosol] → ADP [cytosol] + Sn-Glycero-3-phosphoethanolamine [cytosol] + H+ [cytosol] + Phosphate [cytosol]
   Genes: LFNDFJ_10430 or (LFNDFJ_09825 and LFNDFJ_10430) or (LFNDFJ_13895 and LFNDFJ_16735)
   MetaNetX MNXR99883

76. Sn-glycerol-3-phosphoglycerol transport via ABC system (periplasm)
   ATP [cytosol] + Glycerophosphoglycerol [periplasm] + H2O [cytosol] → ADP [cytosol] + Glycerophosphoglycerol [cytosol] + H+ [cytosol] + Phosphate [cytosol]
   Genes: LFNDFJ_10430 or (LFNDFJ_09825 and LFNDFJ_10430) or (LFNDFJ_13895 and LFNDFJ_16735)
   MetaNetX MNXR99885

77. D-galactarte transport via proton symport, reversible (periplasm)
   D-Galactarate [periplasm] + H+ [periplasm] → D-Galactarate [cytosol] + H+ [cytosol]
   Genes: LFNDFJ_14470
   MetaNetX MNXR99962

78. D-galactose transport via ABC system (periplasm), EC 3.6.3.17
   ATP [cytosol] + D-Galactose [periplasm] + H2O [cytosol] → ADP [cytosol] + D-Galactose [cytosol] + H+ [cytosol] + Phosphate [cytosol]
   Genes: LFNDFJ_00230 or (LFNDFJ_14290 and LFNDFJ_14295) or (LFNDFJ_14285 and LFNDFJ_14295 and LFNDFJ_14300) or (LFNDFJ_14285 and LFNDFJ_14290 and LFNDFJ_14295 and LFNDFJ_14300)
   MetaNetX MNXR100023

79. D-glucarate transport via proton symport, reversible (periplasm)
   D-Glucarate [periplasm] + H+ [periplasm] → D-Glucarate [cytosol] + H+ [cytosol]
   Genes: LFNDFJ_14470
   MetaNetX MNXR100221

80. D-glucose transport via ABC system (periplasm), EC 3.6.3.17
   ATP [cytosol] + D-Glucose [periplasm] + H2O [cytosol] → ADP [cytosol] + D-Glucose [cytosol] + H+ [cytosol] + Phosphate [cytosol]
   Genes: LFNDFJ_00230 or (LFNDFJ_07750 and LFNDFJ_11830)
   MetaNetX MNXR100236

81. D-glucose transport via PEP:Pyr PTS (periplasm)
   D-Glucose [periplasm] + Phosphoenolpyruvate [cytosol] → D-Glucose 6-phosphate [cytosol] + Pyruvate [cytosol]
   Genes: LFNDFJ_00880
   MetaNetX MNXR100237

82. D-glucose transport in via proton symport (periplasm)
   D-Glucose [periplasm] + H+ [periplasm] → D-Glucose [cytosol] + H+ [cytosol]
   Genes: LFNDFJ_13215
   MetaNetX MNXR100238

83. L-glutamine transport via ABC system (periplasm), EC 3.6.3.21
   ATP [cytosol] + L-Glutamine [periplasm] + H2O [cytosol] → ADP [cytosol] + L-Glutamine [cytosol] + H+ [cytosol] + Phosphate [cytosol]
   Genes: (LFNDFJ_01235 and LFNDFJ_09025) or (LFNDFJ_09015 and LFNDFJ_09025)
   Rhea 29895, 29896; MetaNetX MNXR100258

84. L-glutamate transport via ABC system (periplasm), EC 3.6.3.21
   ATP [cytosol] + L-Glutamate [periplasm] + H2O [cytosol] → ADP [cytosol] + L-Glutamate [cytosol] + H+ [cytosol] + Phosphate [cytosol]
   Genes: LFNDFJ_01235
   Rhea 29035, 29036; MetaNetX MNXR100299

85. L-glutamate transport via proton symport, reversible (periplasm)
   L-Glutamate [periplasm] + H+ [periplasm] → L-Glutamate [cytosol] + H+ [cytosol]
   Genes: LFNDFJ_15780
   MetaNetX MNXR100300

86. Sn-Glycerol 3-phosphate transport via ABC system (periplasm), EC 3.6.3.20
   ATP [cytosol] + Glycerol 3-phosphate [periplasm] + H2O [cytosol] → ADP [cytosol] + Glycerol 3-phosphate [cytosol] + H+ [cytosol] + Phosphate [cytosol]
   Genes: LFNDFJ_10430 or (LFNDFJ_09825 and LFNDFJ_10430) or (LFNDFJ_13895 and LFNDFJ_16735)
   Rhea 21668, 21669; MetaNetX MNXR100320

87. Glycolate transport via sodium symport (periplasm)
   Glycolate [periplasm] + Sodium [periplasm] → Glycolate [cytosol] + Sodium [cytosol]
   Genes: LFNDFJ_18990
   MetaNetX MNXR100335

88. Glycerol transport via channel (periplasm)
   Glycerol [cytosol] ⇌ Glycerol [periplasm]
   Genes: none (spontaneous)
   Rhea 29675, 29676; MetaNetX MNXR100343

89. Glycine transport in via proton symport (periplasm)
   Glycine [periplasm] + H+ [periplasm] → Glycine [cytosol] + H+ [cytosol]
   Genes: LFNDFJ_13930
   Rhea 28899, 28900; MetaNetX MNXR100368

90. Guanine transport in via proton symport (periplasm)
   Guanine [periplasm] + H+ [periplasm] → Guanine [cytosol] + H+ [cytosol]
   Genes: LFNDFJ_07890
   MetaNetX MNXR100466

91. Guanine transport via diffusion (periplasm)
   Guanine [periplasm] ⇌ Guanine [cytosol]
   MetaNetX MNXR100465

92. H2O transport via diffusion (periplasm)
   H2O [periplasm] ⇌ H2O [cytosol]
   Genes: none (spontaneous)
   Rhea 29667, 29668; MetaNetX MNXR98641

93. L-histidine transport via ABC system (periplasm), EC 3.6.3.21
   ATP [cytosol] + H2O [cytosol] + L-Histidine [periplasm] → ADP [cytosol] + H+ [cytosol] + L-Histidine [cytosol] + Phosphate [cytosol]
   Genes: LFNDFJ_01235 or (LFNDFJ_08120 and LFNDFJ_08125 and LFNDFJ_08130 and LFNDFJ_08135 and LFNDFJ_08140)
   Rhea 29891, 29892; MetaNetX MNXR100644

94. L-homoserineserine efflux via proton symport
   H+ [periplasm] + L-Homoserine [cytosol] → H+ [cytosol] + L-Homoserine [periplasm]
   Genes: LFNDFJ_04340 or LFNDFJ_17050
   Rhea 29003, 29004; MetaNetX MNXR100676

95. Hypoxanthine transport in via proton symport (periplasm)
   H+ [periplasm] + Hypoxanthine [periplasm] → H+ [cytosol] + Hypoxanthine [cytosol]
   Genes: LFNDFJ_07890
   MetaNetX MNXR100748

96. Citrate transport via sodium symport  periplasm
   Isocitrate [periplasm] + Sodium [periplasm] → Isocitrate [cytosol] + Sodium [cytosol]
   Genes: LFNDFJ_17705

97. Isocitrate transport in via proton symport
   H+ [periplasm] + Isocitrate [periplasm] → H+ [cytosol] + Isocitrate [cytosol]
   Genes: LFNDFJ_05645
   MetaNetX MNXR100787

98. Isocitrate transport periplasm
   Isocitrate [periplasm] → Isocitrate [cytosol]
   Genes: LFNDFJ_17705
   MetaNetX MNXR100788

99. L-isoleucine transport via ABC system (periplasm)
   ATP [cytosol] + H2O [cytosol] + L-Isoleucine [periplasm] → ADP [cytosol] + H+ [cytosol] + L-Isoleucine [cytosol] + Phosphate [cytosol]
   Genes: LFNDFJ_01235 or LFNDFJ_16545 or LFNDFJ_16555 or LFNDFJ_16565 or (LFNDFJ_16545 and LFNDFJ_16555) or (LFNDFJ_16560 and LFNDFJ_16565)
   Rhea 29819, 29820; MetaNetX MNXR100821

100. Lactose transport via proton aniport (periplasm)
   H+ [periplasm] + Lactose [cytosol] → H+ [cytosol] + Lactose [periplasm]
   Genes: LFNDFJ_06000
   Rhea 28863, 28864; MetaNetX MNXR101026

101. L-leucine transport via ABC system (periplasm)
   ATP [cytosol] + H2O [cytosol] + L-Leucine [periplasm] → ADP [cytosol] + H+ [cytosol] + L-Leucine [cytosol] + Phosphate [cytosol]
   Genes: LFNDFJ_01235 or LFNDFJ_16545 or LFNDFJ_16555 or LFNDFJ_16565 or (LFNDFJ_16545 and LFNDFJ_16555) or (LFNDFJ_16560 and LFNDFJ_16565) or (LFNDFJ_08120 and LFNDFJ_08125 and LFNDFJ_08130 and LFNDFJ_08135 and LFNDFJ_08140)
   Rhea 29807, 29808; MetaNetX MNXR101054

102. Maltohexaose transport via ABC system (periplasm)
   ATP [cytosol] + H2O [cytosol] + Maltohexaose [periplasm] → ADP [cytosol] + H+ [cytosol] + Maltohexaose [cytosol] + Phosphate [cytosol]
   Genes: LFNDFJ_17470
   MetaNetX MNXR101353